One subsystem of EMBL GEMs Clostridium lentocellum DSM 5427, a genome-scale metabolic model of Clostridium lentocellum DSM 5427: 3 reactions and 1 gene.
The model file names no subsystems; reactions are grouped by the subsystem or pathway that their identifiers have in BiGG, VMH, KEGG or MetaCyc, so a group may be only a fragment of its pathway.

reaction | equation | compartment | EC | gene rule | PMID
Benzyl alcohol dehydrogenase | NAD+ + Benzyl alcohol ⇌ H+ + NADH + Benzaldehyde | cytosol | 1.1.1.90 | - | -
Benzaldehyde dehydrogenase | H2O + NAD+ + Benzaldehyde → 2 H+ + NADH + Benzoate | cytosol | 1.2.1.29 | WP_013657006.1 | -
VNDH 2 | H2O + NAD+ + 4-Hydroxybenzaldehyde → 4-Hydroxybenzoate + 2 H+ + NADH | cytosol | 1.2.1.64 | WP_013657006.1 | -

Subsystem: Aromatic Compound degradation